One subsystem of Path2Models BMID000000140408, a genome-scale metabolic model of Salmonella enterica subsp. enterica serovar Paratyphi B: 4 reactions and 6 genes.
The model assigns no subsystems; reactions are grouped by the KEGG pathway of their KEGG reaction, so a group may be only a fragment of its pathway. Arrows are two-way because the pipeline did not curate directions.

1. (S)-3-Hydroxybutanoyl-CoA hydro-lyase, EC 4.2.1.55
   3'-phosphonatoadenosine 5'-{3-[(3R)-3-hydroxy-4-({3-[(2-{[(3S)-3-hydroxybutanoyl]sulfanyl}ethyl)amino]-3-oxopropyl}amino)-2,2-dimethyl-4-oxobutyl] diphosphate} <-> 3'-phosphonatoadenosine 5'-{3-[(3R)-4-({3-[(2-{[(2E)-but-2-enoyl]sulfanyl}ethyl)amino]-3-oxopropyl}amino)-3-hydroxy-2,2-dimethyl-4-oxobutyl] diphosphate} + H2O  (intracellular)
   Genes: spq:SPAB_00579 or spq:SPAB_04939
   Evidence: PMID 9847135
   KEGG R03026

2. 4-Nitrophenyl phosphate phosphohydrolase, EC 3.1.3.41
   4-nitrophenyl phosphate + H2O <-> 4-nitrophenol + phosphate  (intracellular)
   Genes: spq:SPAB_05234 or spq:SPAB_05331
   Evidence: PMID 9847135
   KEGG R03024

3. R05420
   (5-oxo-2-sulfo-2,5-dihydrofuran-2-yl)acetic acid + H2O <-> hydrogensulfite(1-) + (2Z)-4-oxohex-2-enedioate + H(+)  (intracellular)
   Genes: spq:SPAB_03078
   Evidence: PMID 9847135
   KEGG R05420

4. Benzoyl phosphate phosphohydrolase, EC 3.6.1.7
   Benzoyl phosphate + H2O <-> benzoate + phosphate + 3 protium(1+)  (intracellular)
   Genes: spq:SPAB_02473
   Evidence: PMID 9847135
   KEGG R01421

Subsystem: Aminobenzoate degradation